Cardiolipin Biosynthesis CL(18:4(6Z,9Z,12Z,15Z)/20:2(11Z,14Z)/14:0/18:0) (SMP0712411)

Organism: Rattus norvegicus
Category: Metabolite Pathway / Metabolic
Propagated by homology from SMP0246418

Summary:
Cardiolipin (CL) is an important component of the inner mitochondrial membrane where it constitutes about 20% of the total lipid composition. It is essential for the optimal function of numerous enzymes that are involved in mitochondrial energy metabolism (Wikipedia). Cardiolipin biosynthesis occurs mainly in the mitochondria, but there also exists an alternative synthesis route for CDP-diacylglycerol that takes place in the endoplasmic reticulum. This second route may supplement this pathway. All membrane-localized enzymes are coloured dark green in the image. First, dihydroxyacetone phosphate (or glycerone phosphate) from glycolysis is used by the cytosolic enzyme glycerol-3-phosphate dehydrogenase [NAD(+)] to synthesize sn-glycerol 3-phosphate. Second, the mitochondrial outer membrane enzyme glycerol-3-phosphate acyltransferase esterifies an acyl-group to the sn-1 position of sn-glycerol 3-phosphate to form 1-acyl-sn-glycerol 3-phosphate (lysophosphatidic acid or LPA). Third, the enzyme 1-acyl-sn-glycerol-3-phosphate acyltransferase converts LPA into phosphatidic acid (PA or 1,2-diacyl-sn-glycerol 3-phosphate) by esterifying an acyl-group to the sn-2 position of the glycerol backbone. PA is then transferred to the inner mitochondrial membrane to continue cardiolipin synthesis. Fourth, magnesium-dependent phosphatidate cytidylyltransferase catalyzes the conversion of PA into CDP-diacylglycerol. Fifth, CDP-diacylglycerol--glycerol-3-phosphate 3-phosphatidyltransferase synthesizes phosphatidylglycerophosphate (PGP). Sixth, phosphatidylglycerophosphatase and protein-tyrosine phosphatase dephosphorylates PGP to form phosphatidylglycerol (PG). Last, cardiolipin synthase catalyzes the synthesis of cardiolipin by transferring a phosphatidyl group from a second CDP-diacylglycerol to PG. It requires a divalent metal cation cofactor.

References:
PMID 15057822, PMID 22673903, PMID 15489334, PMID 15632090